Metabolic pathways - Rickettsia canadensis CA410 (part 1 of 2)
KEGG pathway rcc01100
Organism: Rickettsia canadensis CA410 (Prokaryotes > Bacteria > Alphaproteobacteria > Rickettsia)
Derived from the reference map by orthology, which does not show that the pathway is active here.
Class: Pathway map

Fatty acid biosynthesis, elongation (module M00083, complete in this genome)
(1) Acetyl-[acyl-carrier protein] + Malonyl-[acyl-carrier protein] <=> Acetoacetyl-[acp]. Acetyl-[acyl-carrier protein] + Malonyl-[acyl-carrier protein] <=> Acetoacetyl-[acp] + CO2 + Acyl-carrier protein (R04355, EC 2.3.1.179). Catalysed by 3-oxoacyl-[acyl-carrier-protein] synthase II: RCA_04525.
(2) Acetoacetyl-[acp] <=> (3R)-3-Hydroxybutanoyl-[acyl-carrier protein]. (3R)-3-Hydroxybutanoyl-[acyl-carrier protein] + NADP+ <=> Acetoacetyl-[acp] + NADPH + H+ (R04533, EC 1.1.1.100). Catalysed by 3-oxoacyl-[acyl-carrier protein] reductase: fabG (RCA_04515).
(3) (3R)-3-Hydroxybutanoyl-[acyl-carrier protein] <=> But-2-enoyl-[acyl-carrier protein]. (3R)-3-Hydroxybutanoyl-[acyl-carrier protein] <=> But-2-enoyl-[acyl-carrier protein] + H2O (R04428, EC 4.2.1.59). Catalysed by 3-hydroxyacyl-[acyl-carrier-protein] dehydratase: fabZ (RCA_00035).
(4) But-2-enoyl-[acyl-carrier protein] <=> Butyryl-[acp]. Butyryl-[acp] + NAD+ <=> But-2-enoyl-[acyl-carrier protein] + NADH + H+ (R04429, EC 1.3.1.9). Catalysed by enoyl-[acyl-carrier protein] reductase I: RCA_03295. Alternatively: Butyryl-[acp] + NADP+ <=> But-2-enoyl-[acyl-carrier protein] + NADPH + H+ (R04430, EC 1.3.1.10). Catalysed by enoyl-[acyl-carrier protein] reductase I: RCA_03295.
(5) Butyryl-[acp] + Malonyl-[acyl-carrier protein] <=> 3-Oxohexanoyl-[acp]. Butyryl-[acp] + Malonyl-[acyl-carrier protein] <=> 3-Oxohexanoyl-[acp] + CO2 + Acyl-carrier protein (R04952, EC 2.3.1.179). Catalysed by 3-oxoacyl-[acyl-carrier-protein] synthase II: RCA_04525.
(6) 3-Oxohexanoyl-[acp] <=> (3R)-3-Hydroxyhexanoyl-[acyl-carrier protein]. (3R)-3-Hydroxyhexanoyl-[acyl-carrier protein] + NADP+ <=> 3-Oxohexanoyl-[acp] + NADPH + H+ (R04953, EC 1.1.1.100). Catalysed by 3-oxoacyl-[acyl-carrier protein] reductase: fabG.
(7) (3R)-3-Hydroxyhexanoyl-[acyl-carrier protein] <=> trans-Hex-2-enoyl-[acp]. (3R)-3-Hydroxyhexanoyl-[acyl-carrier protein] <=> trans-Hex-2-enoyl-[acp] + H2O (R04954, EC 4.2.1.59). Catalysed by 3-hydroxyacyl-[acyl-carrier-protein] dehydratase: fabZ.
(8) trans-Hex-2-enoyl-[acp] <=> Hexanoyl-[acp]. Hexanoyl-[acp] + NAD+ <=> trans-Hex-2-enoyl-[acp] + NADH + H+ (R04955, EC 1.3.1.9). Catalysed by enoyl-[acyl-carrier protein] reductase I: RCA_03295. Alternatively: Hexanoyl-[acp] + NADP+ <=> trans-Hex-2-enoyl-[acp] + NADPH + H+ (R04956, EC 1.3.1.10). Catalysed by enoyl-[acyl-carrier protein] reductase I: RCA_03295.
(9) Hexanoyl-[acp] + Malonyl-[acyl-carrier protein] <=> 3-Oxooctanoyl-[acp]. Hexanoyl-[acp] + Malonyl-[acyl-carrier protein] <=> 3-Oxooctanoyl-[acp] + CO2 + Acyl-carrier protein (R04957, EC 2.3.1.179). Catalysed by 3-oxoacyl-[acyl-carrier-protein] synthase II: RCA_04525.
(10) 3-Oxooctanoyl-[acp] <=> (3R)-3-Hydroxyoctanoyl-[acyl-carrier protein]. (3R)-3-Hydroxyoctanoyl-[acyl-carrier protein] + NADP+ <=> 3-Oxooctanoyl-[acp] + NADPH + H+ (R04536, EC 1.1.1.100). Catalysed by 3-oxoacyl-[acyl-carrier protein] reductase: fabG.
(11) (3R)-3-Hydroxyoctanoyl-[acyl-carrier protein] <=> trans-Oct-2-enoyl-[acp]. (3R)-3-Hydroxyoctanoyl-[acyl-carrier protein] <=> trans-Oct-2-enoyl-[acp] + H2O (R04537, EC 4.2.1.59). Catalysed by 3-hydroxyacyl-[acyl-carrier-protein] dehydratase: fabZ.
(12) trans-Oct-2-enoyl-[acp] <=> Octanoyl-[acp]. Octanoyl-[acp] + NAD+ <=> trans-Oct-2-enoyl-[acp] + NADH + H+ (R04958, EC 1.3.1.9). Catalysed by enoyl-[acyl-carrier protein] reductase I: RCA_03295. Alternatively: Octanoyl-[acp] + NADP+ <=> trans-Oct-2-enoyl-[acp] + NADPH + H+ (R04959, EC 1.3.1.10). Catalysed by enoyl-[acyl-carrier protein] reductase I: RCA_03295.
(13) Octanoyl-[acp] + Malonyl-[acyl-carrier protein] <=> 3-Oxodecanoyl-[acp]. Octanoyl-[acp] + Malonyl-[acyl-carrier protein] <=> 3-Oxodecanoyl-[acp] + CO2 + Acyl-carrier protein (R04960, EC 2.3.1.179). Catalysed by 3-oxoacyl-[acyl-carrier-protein] synthase II: RCA_04525.
(14) 3-Oxodecanoyl-[acp] <=> (3R)-3-Hydroxydecanoyl-[acyl-carrier protein]. (3R)-3-Hydroxydecanoyl-[acyl-carrier protein] + NADP+ <=> 3-Oxodecanoyl-[acp] + NADPH (R04534, EC 1.1.1.100). Catalysed by 3-oxoacyl-[acyl-carrier protein] reductase: fabG.
(15) (3R)-3-Hydroxydecanoyl-[acyl-carrier protein] <=> trans-Dec-2-enoyl-[acp]. (3R)-3-Hydroxydecanoyl-[acyl-carrier protein] <=> trans-Dec-2-enoyl-[acp] + H2O (R04535, EC 4.2.1.59). Catalysed by 3-hydroxyacyl-[acyl-carrier-protein] dehydratase: fabZ.
(16) trans-Dec-2-enoyl-[acp] <=> Decanoyl-[acp]. Decanoyl-[acp] + NAD+ <=> trans-Dec-2-enoyl-[acp] + NADH + H+ (R04961, EC 1.3.1.9). Catalysed by enoyl-[acyl-carrier protein] reductase I: RCA_03295. Alternatively: Decanoyl-[acp] + NADP+ <=> trans-Dec-2-enoyl-[acp] + NADPH + H+ (R04962, EC 1.3.1.10). Catalysed by enoyl-[acyl-carrier protein] reductase I: RCA_03295.
(17) Decanoyl-[acp] + Malonyl-[acyl-carrier protein] <=> 3-Oxododecanoyl-[acp]. Decanoyl-[acp] + Malonyl-[acyl-carrier protein] <=> 3-Oxododecanoyl-[acp] + CO2 + Acyl-carrier protein (R04963, EC 2.3.1.179). Catalysed by 3-oxoacyl-[acyl-carrier-protein] synthase II: RCA_04525.
(18) 3-Oxododecanoyl-[acp] <=> (3R)-3-Hydroxydodecanoyl-[acyl-carrier protein]. (3R)-3-Hydroxydodecanoyl-[acyl-carrier protein] + NADP+ <=> 3-Oxododecanoyl-[acp] + NADPH + H+ (R04964, EC 1.1.1.100). Catalysed by 3-oxoacyl-[acyl-carrier protein] reductase: fabG.
(19) (3R)-3-Hydroxydodecanoyl-[acyl-carrier protein] <=> trans-Dodec-2-enoyl-[acp]. (3R)-3-Hydroxydodecanoyl-[acyl-carrier protein] <=> trans-Dodec-2-enoyl-[acp] + H2O (R04965, EC 4.2.1.59). Catalysed by 3-hydroxyacyl-[acyl-carrier-protein] dehydratase: fabZ.
(20) trans-Dodec-2-enoyl-[acp] <=> Dodecanoyl-[acyl-carrier protein]. Dodecanoyl-[acyl-carrier protein] + NAD+ <=> trans-Dodec-2-enoyl-[acp] + NADH + H+ (R04724, EC 1.3.1.9). Catalysed by enoyl-[acyl-carrier protein] reductase I: RCA_03295. Alternatively: Dodecanoyl-[acyl-carrier protein] + NADP+ <=> trans-Dodec-2-enoyl-[acp] + NADPH + H+ (R04725, EC 1.3.1.10). Catalysed by enoyl-[acyl-carrier protein] reductase I: RCA_03295.
(21) Dodecanoyl-[acyl-carrier protein] + Malonyl-[acyl-carrier protein] <=> 3-Oxotetradecanoyl-[acp]. Dodecanoyl-[acyl-carrier protein] + Malonyl-[acyl-carrier protein] <=> 3-Oxotetradecanoyl-[acp] + CO2 + Acyl-carrier protein (R04726, EC 2.3.1.179). Catalysed by 3-oxoacyl-[acyl-carrier-protein] synthase II: RCA_04525.
(22) 3-Oxotetradecanoyl-[acp] <=> (3R)-3-Hydroxytetradecanoyl-[acyl-carrier protein]. (3R)-3-Hydroxytetradecanoyl-[acyl-carrier protein] + NADP+ <=> 3-Oxotetradecanoyl-[acp] + NADPH + H+ (R04566, EC 1.1.1.100). Catalysed by 3-oxoacyl-[acyl-carrier protein] reductase: fabG.
(23) (3R)-3-Hydroxytetradecanoyl-[acyl-carrier protein] <=> trans-Tetradec-2-enoyl-[acp]. (3R)-3-Hydroxytetradecanoyl-[acyl-carrier protein] <=> trans-Tetradec-2-enoyl-[acp] + H2O (R04568, EC 4.2.1.59). Catalysed by 3-hydroxyacyl-[acyl-carrier-protein] dehydratase: fabZ.
(24) trans-Tetradec-2-enoyl-[acp] <=> Tetradecanoyl-[acp]. Tetradecanoyl-[acp] + NAD+ <=> trans-Tetradec-2-enoyl-[acp] + NADH + H+ (R04966, EC 1.3.1.9). Catalysed by enoyl-[acyl-carrier protein] reductase I: RCA_03295. Alternatively: Tetradecanoyl-[acp] + NADP+ <=> trans-Tetradec-2-enoyl-[acp] + NADPH + H+ (R04967, EC 1.3.1.10). Catalysed by enoyl-[acyl-carrier protein] reductase I: RCA_03295.
(25) Tetradecanoyl-[acp] + Malonyl-[acyl-carrier protein] <=> 3-Oxohexadecanoyl-[acp]. Tetradecanoyl-[acp] + Malonyl-[acyl-carrier protein] <=> 3-Oxohexadecanoyl-[acp] + CO2 + Acyl-carrier protein (R04968, EC 2.3.1.179). Catalysed by 3-oxoacyl-[acyl-carrier-protein] synthase II: RCA_04525.
(26) 3-Oxohexadecanoyl-[acp] <=> (3R)-3-Hydroxypalmitoyl-[acyl-carrier protein]. (3R)-3-Hydroxypalmitoyl-[acyl-carrier protein] + NADP+ <=> 3-Oxohexadecanoyl-[acp] + NADPH + H+ (R04543, EC 1.1.1.100). Catalysed by 3-oxoacyl-[acyl-carrier protein] reductase: fabG.
(27) (3R)-3-Hydroxypalmitoyl-[acyl-carrier protein] <=> trans-Hexadec-2-enoyl-[acp]. (3R)-3-Hydroxypalmitoyl-[acyl-carrier protein] <=> trans-Hexadec-2-enoyl-[acp] + H2O (R04544, EC 4.2.1.59). Catalysed by 3-hydroxyacyl-[acyl-carrier-protein] dehydratase: fabZ.
(28) trans-Hexadec-2-enoyl-[acp] <=> Hexadecanoyl-[acp]. Hexadecanoyl-[acp] + NAD+ <=> trans-Hexadec-2-enoyl-[acp] + NADH + H+ (R04969, EC 1.3.1.9). Catalysed by enoyl-[acyl-carrier protein] reductase I: RCA_03295. Alternatively: Hexadecanoyl-[acp] + NADP+ <=> trans-Hexadec-2-enoyl-[acp] + NADPH + H+ (R04970, EC 1.3.1.10). Catalysed by enoyl-[acyl-carrier protein] reductase I: RCA_03295.

Citrate cycle (TCA cycle, Krebs cycle) (module M00009, complete in this genome)
(1) Acetyl-CoA + Oxaloacetate <=> Citrate. Citrate + CoA <=> Acetyl-CoA + H2O + Oxaloacetate (R00351, EC 2.3.3.1). Catalysed by citrate synthase: gltA (RCA_05020).
(2) Citrate <=> Isocitrate. Citrate <=> cis-Aconitate + H2O (R01325, EC 4.2.1.3). Catalysed by aconitate hydratase: RCA_04720. Then: Isocitrate <=> cis-Aconitate + H2O (R01900, EC 4.2.1.3). Catalysed by aconitate hydratase: RCA_04720. Alternatively: Citrate <=> Isocitrate (R01324, EC 4.2.1.3). Catalysed by aconitate hydratase: RCA_04720.
(3) Isocitrate <=> 2-Oxoglutarate. Isocitrate + NADP+ <=> Oxalosuccinate + NADPH + H+ (R01899, EC 1.1.1.42). Catalysed by isocitrate dehydrogenase: RCA_01445. Then: Oxalosuccinate <=> 2-Oxoglutarate + CO2 (R00268, EC 1.1.1.42). Catalysed by isocitrate dehydrogenase: RCA_01445. Alternatively: Isocitrate + NADP+ <=> 2-Oxoglutarate + CO2 + NADPH + H+ (R00267, EC 1.1.1.42). Catalysed by isocitrate dehydrogenase: RCA_01445.
(4) 2-Oxoglutarate + Enzyme N6-(lipoyl)lysine => [Dihydrolipoyllysine-residue succinyltransferase] S-succinyldihydrolipoyllysine. 2-Oxoglutarate + Thiamin diphosphate <=> 3-Carboxy-1-hydroxypropyl-ThPP + CO2 (R00621, EC 1.2.4.2). Catalysed by 2-oxoglutarate dehydrogenase E1 component: sucA (RCA_00910). Then: 3-Carboxy-1-hydroxypropyl-ThPP + Enzyme N6-(lipoyl)lysine <=> [Dihydrolipoyllysine-residue succinyltransferase] S-succinyldihydrolipoyllysine + Thiamin diphosphate (R03316, EC 1.2.4.2). Catalysed by 2-oxoglutarate dehydrogenase E1 component: sucA. Alternatively: 2-Oxoglutarate + Enzyme N6-(lipoyl)lysine <=> [Dihydrolipoyllysine-residue succinyltransferase] S-succinyldihydrolipoyllysine + CO2 (R01700, EC 1.2.4.2). Catalysed by 2-oxoglutarate dehydrogenase E1 component: sucA.
(5) [Dihydrolipoyllysine-residue succinyltransferase] S-succinyldihydrolipoyllysine => Succinyl-CoA + Enzyme N6-(dihydrolipoyl)lysine. Succinyl-CoA + Enzyme N6-(dihydrolipoyl)lysine <=> CoA + [Dihydrolipoyllysine-residue succinyltransferase] S-succinyldihydrolipoyllysine (R02570, EC 2.3.1.61). Catalysed by 2-oxoglutarate dehydrogenase E2 component (dihydrolipoamide succinyltransferase): RCA_00915.
(6) Enzyme N6-(dihydrolipoyl)lysine <=> Enzyme N6-(lipoyl)lysine. Enzyme N6-(dihydrolipoyl)lysine + NAD+ <=> Enzyme N6-(lipoyl)lysine + NADH + H+ (R07618, EC 1.8.1.4). Catalysed by dihydrolipoyl dehydrogenase: RCA_02335, RCA_04750.
(7) Succinyl-CoA <=> Succinate. ATP + Succinate + CoA <=> ADP + Orthophosphate + Succinyl-CoA (R00405, EC 6.2.1.5). Catalysed by succinyl-CoA synthetase alpha subunit: RCA_02890; succinyl-CoA synthetase beta subunit: sucC (RCA_02885).
(8) Succinate <=> Fumarate. Quinone + Succinate <=> Hydroquinone + Fumarate (R02164, EC 1.3.5.1). Catalysed by succinate dehydrogenase flavoprotein subunit: sdhA (RCA_00640); succinate dehydrogenase iron-sulfur subunit: sdhB (RCA_00200); succinate dehydrogenase cytochrome b subunit: RCA_00625; succinate dehydrogenase membrane anchor subunit: RCA_00635.
(9) Fumarate <=> (S)-Malate. (S)-Malate <=> Fumarate + H2O (R01082, EC 4.2.1.2). Catalysed by fumarate hydratase, class II: fumC (RCA_04045).
(10) (S)-Malate <=> Oxaloacetate. (S)-Malate + NAD+ <=> Oxaloacetate + NADH + H+ (R00342, EC 1.1.1.37). Catalysed by malate dehydrogenase: RCA_03215.

Deoxyribonucleotide biosynthesis, ADP/GDP/CDP/UDP => dATP/dGTP/dCTP/dUTP (module M00053, complete in this genome)
(1) ADP <=> dADP. dADP + Thioredoxin disulfide + H2O <=> Thioredoxin + ADP (R02017, EC 1.17.4.1). Catalysed by ribonucleoside-diphosphate reductase alpha chain: RCA_02705; ribonucleoside-diphosphate reductase beta chain: nrdF (RCA_02700).
(2) dADP <=> dATP. ATP + dADP <=> ADP + dATP (R01137, EC 2.7.4.6). Catalysed by nucleoside-diphosphate kinase: ndk (RCA_00250).
(3) New starting compound: GDP <=> dGDP. dGDP + Thioredoxin disulfide + H2O <=> GDP + Thioredoxin (R02019, EC 1.17.4.1). Catalysed by ribonucleoside-diphosphate reductase alpha chain: RCA_02705; ribonucleoside-diphosphate reductase beta chain: nrdF.
(4) dGDP <=> dGTP. ATP + dGDP <=> ADP + dGTP (R01857, EC 2.7.4.6). Catalysed by nucleoside-diphosphate kinase: ndk.
(5) New starting compound: CDP <=> dCDP. dCDP + Thioredoxin disulfide + H2O <=> Thioredoxin + CDP (R02024, EC 1.17.4.1). Catalysed by ribonucleoside-diphosphate reductase alpha chain: RCA_02705; ribonucleoside-diphosphate reductase beta chain: nrdF.
(6) dCDP <=> dCTP. ATP + dCDP <=> ADP + dCTP (R02326, EC 2.7.4.6). Catalysed by nucleoside-diphosphate kinase: ndk.
(7) New starting compound: UDP <=> dUDP. dUDP + Thioredoxin disulfide + H2O <=> Thioredoxin + UDP (R02018, EC 1.17.4.1). Catalysed by ribonucleoside-diphosphate reductase alpha chain: RCA_02705; ribonucleoside-diphosphate reductase beta chain: nrdF.
(8) dUDP <=> dUTP. ATP + dUDP <=> ADP + dUTP (R02331, EC 2.7.4.6). Catalysed by nucleoside-diphosphate kinase: ndk.

PreQ1 biosynthesis, GTP => 7-Aminomethyl-7-deazaguanine (module M00988, complete in this genome)
(1) GTP <=> Formamidopyrimidine nucleoside triphosphate. GTP + H2O <=> Formamidopyrimidine nucleoside triphosphate (R00428, EC 3.5.4.16). Catalysed by GTP cyclohydrolase IA: folE (RCA_03180).
(2) Formamidopyrimidine nucleoside triphosphate <=> 2,5-Diaminopyrimidine nucleoside triphosphate. Formamidopyrimidine nucleoside triphosphate + H2O <=> 2,5-Diaminopyrimidine nucleoside triphosphate + Formate (R05046, EC 3.5.4.16). Catalysed by GTP cyclohydrolase IA: folE.
(3) 2,5-Diaminopyrimidine nucleoside triphosphate <=> 2,5-Diamino-6-(5'-triphosphoryl-3',4'-trihydroxy-2'-oxopentyl)-amino-4-oxopyrimidine (R05048, EC 3.5.4.16). Catalysed by GTP cyclohydrolase IA: folE.
(4) 2,5-Diamino-6-(5'-triphosphoryl-3',4'-trihydroxy-2'-oxopentyl)-amino-4-oxopyrimidine <=> 7,8-Dihydroneopterin 3'-triphosphate. 7,8-Dihydroneopterin 3'-triphosphate + H2O <=> 2,5-Diamino-6-(5'-triphosphoryl-3',4'-trihydroxy-2'-oxopentyl)-amino-4-oxopyrimidine (R04639, EC 3.5.4.16). Catalysed by GTP cyclohydrolase IA: folE.
(5) 7,8-Dihydroneopterin 3'-triphosphate <=> 6-Carboxy-5,6,7,8-tetrahydropterin. 7,8-Dihydroneopterin 3'-triphosphate + H2O <=> 6-Carboxy-5,6,7,8-tetrahydropterin + Acetaldehyde + Triphosphate (R09959, EC 4.1.2.50). Catalysed by 6-pyruvoyltetrahydropterin/6-carboxytetrahydropterin synthase: RCA_00920.
(6) 6-Carboxy-5,6,7,8-tetrahydropterin <=> 7-Carboxy-7-carbaguanine. 6-Carboxy-5,6,7,8-tetrahydropterin <=> 7-Carboxy-7-carbaguanine + Ammonia (R10002, EC 4.3.99.3). Catalysed by 7-carboxy-7-deazaguanine synthase: RCA_01655.
(7) 7-Carboxy-7-carbaguanine <=> 7-Cyano-7-carbaguanine. 2 ATP + Ammonia + 7-Carboxy-7-carbaguanine <=> 2 AMP + 2 Diphosphate + 7-Cyano-7-carbaguanine (R09978, EC 6.3.4.20). Catalysed by 7-cyano-7-deazaguanine synthase: RCA_04250.
(8) 7-Cyano-7-carbaguanine <=> 7-Aminomethyl-7-carbaguanine. 7-Aminomethyl-7-carbaguanine + 2 NADP+ <=> 7-Cyano-7-carbaguanine + 2 NADPH + 2 H+ (R07605, EC 1.7.1.13). Catalysed by 7-cyano-7-deazaguanine reductase: queF (RCA_00335).

Pyrimidine deoxyribonucleotide biosynthesis, UDP => dTTP (module M00938, complete in this genome)
(1) UDP <=> dUDP. Reaction R02018 (RCA_02705, nrdF), as in step 7 of module M00053.
(2) dUDP <=> dUTP. Reaction R02331 (ndk), as in step 8 of module M00053.
(3) dUTP <=> dUMP. dUTP + H2O <=> dUMP + Diphosphate (R02100, EC 3.6.1.23). Catalysed by dUTP diphosphatase: dut (RCA_03075).
(4) dUMP <=> dTMP. 5,10-Methylenetetrahydrofolate + dUMP + NADPH + H+ <=> Tetrahydrofolate + dTMP + NADP+ (R06613, EC 2.1.1.148). Catalysed by thymidylate synthase (FAD): thyX (RCA_03710).
(5) dTMP <=> dTDP. ATP + dTMP <=> ADP + dTDP (R02094, EC 2.7.4.9). Catalysed by dTMP kinase: tmk (RCA_04190).
(6) dTDP <=> dTTP. ATP + dTDP <=> ADP + dTTP (R02093, EC 2.7.4.6). Catalysed by nucleoside-diphosphate kinase: ndk.

Lipoic acid biosynthesis, plants and bacteria, octanoyl-ACP => dihydrolipoyl-E2/H (module M00881, complete in this genome)
(1) Octanoyl-[acp] <=> [Lipoyl-carrier protein E2]-N6-octanoyl-L-lysine. Octanoyl-[acp] + Lipoyl-carrier protein E2 <=> [Lipoyl-carrier protein E2]-N6-octanoyl-L-lysine + Acyl-carrier protein (R12427, EC 2.3.1.181). Catalysed by lipoyl(octanoyl) transferase: RCA_05215.
(2) [Lipoyl-carrier protein E2]-N6-octanoyl-L-lysine <=> Enzyme N6-(dihydrolipoyl)lysine. [Lipoyl-carrier protein E2]-N6-octanoyl-L-lysine + [Fe-S] cluster scaffold protein carrying a [4Fe-4S]2+ cluster + 2 S-Adenosyl-L-methionine + 2 Reduced [2Fe-2S] ferredoxin + 8 H+ <=> Enzyme N6-(dihydrolipoyl)lysine + [Fe-S] cluster scaffold protein + 2 Hydrogen sulfide + 4 Fe2+ + 2 L-Methionine + 2 5'-Deoxyadenosine + 2 Oxidized [2Fe-2S] ferredoxin (R12423, EC 2.8.1.8). Catalysed by lipoyl synthase: RCA_04410.
(3) From the substrate of step 1: Octanoyl-[acp] <=> [Glycine cleavage system H]-N6-octanoyl-L-lysine. Octanoyl-[acp] + Glycine cleavage system H <=> [Glycine cleavage system H]-N6-octanoyl-L-lysine + Acyl-carrier protein (R12428, EC 2.3.1.181). Catalysed by lipoyl(octanoyl) transferase: RCA_05215.
(4) [Glycine cleavage system H]-N6-octanoyl-L-lysine <=> Dihydrolipoylprotein. [Glycine cleavage system H]-N6-octanoyl-L-lysine + [Fe-S] cluster scaffold protein carrying a [4Fe-4S]2+ cluster + 2 S-Adenosyl-L-methionine + 2 Reduced [2Fe-2S] ferredoxin + 8 H+ <=> Dihydrolipoylprotein + [Fe-S] cluster scaffold protein + 2 Hydrogen sulfide + 4 Fe2+ + 2 L-Methionine + 2 5'-Deoxyadenosine + 2 Oxidized [2Fe-2S] ferredoxin (R12424, EC 2.8.1.8). Catalysed by lipoyl synthase: RCA_04410.

Phosphatidylethanolamine (PE) biosynthesis, PA => PS => PE (module M00093, complete in this genome)
(1) Phosphatidate <=> CDP-diacylglycerol. CTP + Phosphatidate <=> Diphosphate + CDP-diacylglycerol (R01799, EC 2.7.7.41). Catalysed by phosphatidate cytidylyltransferase: RCA_02930.
(2) CDP-diacylglycerol <=> Phosphatidylserine. CDP-diacylglycerol + L-Serine <=> CMP + Phosphatidylserine (R01800, EC 2.7.8.8). Catalysed by CDP-diacylglycerol---serine O-phosphatidyltransferase: RCA_01320.
(3) Phosphatidylserine <=> Phosphatidylethanolamine. Phosphatidylserine <=> Phosphatidylethanolamine + CO2 (R02055, EC 4.1.1.65). Catalysed by phosphatidylserine decarboxylase: RCA_01315.

CAM (Crassulacean acid metabolism), light (module M00169, complete in this genome)
(1) (S)-Malate <=> Pyruvate + CO2. (S)-Malate + NADP+ <=> Pyruvate + CO2 + NADPH + H+ (R00216, EC 1.1.1.40). Catalysed by malate dehydrogenase (oxaloacetate-decarboxylating)(NADP+): RCA_03250.
(2) Pyruvate <=> Phosphoenolpyruvate. ATP + Pyruvate + Orthophosphate <=> AMP + Phosphoenolpyruvate + Diphosphate (R00206, EC 2.7.9.1). Catalysed by pyruvate, orthophosphate dikinase: RCA_02595.

KDO2-lipid A biosynthesis, Raetz pathway, LpxL-LpxM type (module M00060, partly present)
(1) UDP-N-acetyl-alpha-D-glucosamine <=> UDP-3-O-(3-hydroxytetradecanoyl)-N-acetylglucosamine. (3R)-3-Hydroxytetradecanoyl-[acyl-carrier protein] + UDP-N-acetyl-alpha-D-glucosamine <=> Acyl-carrier protein + UDP-3-O-(3-hydroxytetradecanoyl)-N-acetylglucosamine (R04567, EC 2.3.1.129). Catalysed by UDP-N-acetylglucosamine acyltransferase: RCA_00030.
(2) UDP-3-O-(3-hydroxytetradecanoyl)-N-acetylglucosamine <=> UDP-3-O-(3-hydroxytetradecanoyl)-D-glucosamine. UDP-3-O-(3-hydroxytetradecanoyl)-N-acetylglucosamine + H2O <=> UDP-3-O-(3-hydroxytetradecanoyl)-D-glucosamine + Acetate (R04587, EC 3.5.1.108). Catalysed by UDP-3-O-[3-hydroxymyristoyl] N-acetylglucosamine deacetylase: lpxC (RCA_01385).
(3) UDP-3-O-(3-hydroxytetradecanoyl)-D-glucosamine <=> UDP-2,3-bis(3-hydroxytetradecanoyl)glucosamine. UDP-3-O-(3-hydroxytetradecanoyl)-D-glucosamine + (3R)-3-Hydroxytetradecanoyl-[acyl-carrier protein] <=> UDP-2,3-bis(3-hydroxytetradecanoyl)glucosamine + Acyl-carrier protein (R04550, EC 2.3.1.191). Catalysed by UDP-3-O-[3-hydroxymyristoyl] glucosamine N-acyltransferase: lpxD (RCA_00040).
(4) UDP-2,3-bis(3-hydroxytetradecanoyl)glucosamine <=> Lipid X. UDP-2,3-bis(3-hydroxytetradecanoyl)glucosamine + H2O <=> UMP + Lipid X (R04549, EC 3.6.1.54). Catalysed by UDP-2,3-diacylglucosamine hydrolase: RCA_01060.
(5) UDP-2,3-bis(3-hydroxytetradecanoyl)glucosamine + Lipid X <=> Lipid A disaccharide. UDP-2,3-bis(3-hydroxytetradecanoyl)glucosamine + Lipid X <=> UDP + Lipid A disaccharide (R04606, EC 2.4.1.182). Catalysed by lipid-A-disaccharide synthase: lpxB (RCA_03565).
(6) Lipid A disaccharide <=> 2,3,2'3'-Tetrakis(3-hydroxytetradecanoyl)-D-glucosaminyl-1,6-beta-D-glucosamine 1,4'-bisphosphate. ATP + Lipid A disaccharide <=> ADP + 2,3,2'3'-Tetrakis(3-hydroxytetradecanoyl)-D-glucosaminyl-1,6-beta-D-glucosamine 1,4'-bisphosphate (R04657, EC 2.7.1.130). Catalysed by tetraacyldisaccharide 4'-kinase: lpxK (RCA_04335).
(7) 2,3,2'3'-Tetrakis(3-hydroxytetradecanoyl)-D-glucosaminyl-1,6-beta-D-glucosamine 1,4'-bisphosphate <=> 3-Deoxy-D-manno-octulosonyl-lipid IV(A). 2,3,2'3'-Tetrakis(3-hydroxytetradecanoyl)-D-glucosaminyl-1,6-beta-D-glucosamine 1,4'-bisphosphate + CMP-3-deoxy-D-manno-octulosonate <=> 3-Deoxy-D-manno-octulosonyl-lipid IV(A) + CMP (R04658, EC 2.4.99.12). Catalysed by 3-deoxy-D-manno-octulosonic-acid transferase: RCA_00410.
(8) 3-Deoxy-D-manno-octulosonyl-lipid IV(A) <=> KDO2-lipid IVA. 3-Deoxy-D-manno-octulosonyl-lipid IV(A) + CMP-3-deoxy-D-manno-octulosonate <=> KDO2-lipid IVA + CMP (R05074, EC 2.4.99.13). Catalysed by 3-deoxy-D-manno-octulosonic-acid transferase: RCA_00410.
(9) KDO2-lipid IVA <=> Lauroyl-KDO2-lipid IV(A). Dodecanoyl-[acyl-carrier protein] + KDO2-lipid IVA <=> Lauroyl-KDO2-lipid IV(A) + Acyl-carrier protein (R05146, EC 2.3.1.241). Catalysed by Kdo2-lipid IVA lauroyltransferase/acyltransferase: RCA_04330.
(10) Lauroyl-KDO2-lipid IV(A) <=> KDO2-lipid A. Reaction R05075. No gene is listed for this step.

Lysine biosynthesis, succinyl-DAP pathway, aspartate => lysine (module M00016, partly present)
(1) L-Aspartate <=> 4-Phospho-L-aspartate. ATP + L-Aspartate <=> ADP + 4-Phospho-L-aspartate (R00480, EC 2.7.2.4). Catalysed by aspartate kinase: RCA_04465.
(2) 4-Phospho-L-aspartate <=> L-Aspartate 4-semialdehyde. L-Aspartate 4-semialdehyde + Orthophosphate + NADP+ <=> 4-Phospho-L-aspartate + NADPH + H+ (R02291, EC 1.2.1.11). Catalysed by aspartate-semialdehyde dehydrogenase: RCA_03605.
(3) L-Aspartate 4-semialdehyde <=> (2S,4S)-4-Hydroxy-2,3,4,5-tetrahydrodipicolinate. L-Aspartate 4-semialdehyde + Pyruvate <=> (2S,4S)-4-Hydroxy-2,3,4,5-tetrahydrodipicolinate + H2O (R10147, EC 4.3.3.7). Catalysed by 4-hydroxy-tetrahydrodipicolinate synthase: RCA_02905.
(4) (2S,4S)-4-Hydroxy-2,3,4,5-tetrahydrodipicolinate <=> 2,3,4,5-Tetrahydrodipicolinate. 2,3,4,5-Tetrahydrodipicolinate + NAD+ + H2O <=> (2S,4S)-4-Hydroxy-2,3,4,5-tetrahydrodipicolinate + NADH + H+ (R04198, EC 1.17.1.8). Catalysed by 4-hydroxy-tetrahydrodipicolinate reductase: RCA_00740. Alternatively: 2,3,4,5-Tetrahydrodipicolinate + NADP+ + H2O <=> (2S,4S)-4-Hydroxy-2,3,4,5-tetrahydrodipicolinate + NADPH + H+ (R04199, EC 1.17.1.8). Catalysed by 4-hydroxy-tetrahydrodipicolinate reductase: RCA_00740.
(5) 2,3,4,5-Tetrahydrodipicolinate <=> N-Succinyl-2-L-amino-6-oxoheptanedioate. Succinyl-CoA + 2,3,4,5-Tetrahydrodipicolinate + H2O <=> CoA + N-Succinyl-2-L-amino-6-oxoheptanedioate (R04365, EC 2.3.1.117). Catalysed by 2,3,4,5-tetrahydropyridine-2,6-dicarboxylate N-succinyltransferase: dapD (RCA_00835).
(6) N-Succinyl-2-L-amino-6-oxoheptanedioate <=> N-Succinyl-LL-2,6-diaminoheptanedioate. Reaction R04475. No gene is listed for this step.
(7) N-Succinyl-LL-2,6-diaminoheptanedioate <=> LL-2,6-Diaminoheptanedioate. N-Succinyl-LL-2,6-diaminoheptanedioate + H2O <=> Succinate + LL-2,6-Diaminoheptanedioate (R02734, EC 3.5.1.18). Catalysed by succinyl-diaminopimelate desuccinylase: RCA_05200.
(8) LL-2,6-Diaminoheptanedioate <=> meso-2,6-Diaminoheptanedioate (R02735, EC 5.1.1.7). Catalysed by diaminopimelate epimerase: dapF (RCA_02975).
(9) meso-2,6-Diaminoheptanedioate <=> L-Lysine. Reaction R00451. No gene is listed for this step.

Pimeloyl-ACP biosynthesis, BioC-BioH pathway, malonyl-ACP => pimeloyl-ACP (module M00572, partly present)
(1) Malonyl-[acyl-carrier protein] <=> Malonyl-[acp] methyl ester. Reaction R09543. No gene is listed for this step.
(2) Malonyl-[acp] methyl ester <=> 3-Ketoglutaryl-[acp] methyl ester. Malonyl-[acp] methyl ester + Malonyl-[acyl-carrier protein] <=> 3-Ketoglutaryl-[acp] methyl ester + CO2 + Acyl-carrier protein (R10115, EC 2.3.1.179). Catalysed by 3-oxoacyl-[acyl-carrier-protein] synthase II: RCA_04525.
(3) 3-Ketoglutaryl-[acp] methyl ester <=> 3-Hydroxyglutaryl-[acp] methyl ester. 3-Ketoglutaryl-[acp] methyl ester + NADPH + H+ <=> 3-Hydroxyglutaryl-[acp] methyl ester + NADP+ (R10116, EC 1.1.1.100). Catalysed by 3-oxoacyl-[acyl-carrier protein] reductase: fabG.
(4) 3-Hydroxyglutaryl-[acp] methyl ester <=> Enoylglutaryl-[acp] methyl ester. 3-Hydroxyglutaryl-[acp] methyl ester <=> Enoylglutaryl-[acp] methyl ester + H2O (R10117, EC 4.2.1.59). Catalysed by 3-hydroxyacyl-[acyl-carrier-protein] dehydratase: fabZ.
(5) Enoylglutaryl-[acp] methyl ester <=> Glutaryl-[acp] methyl ester. Enoylglutaryl-[acp] methyl ester + NADPH + H+ <=> Glutaryl-[acp] methyl ester + NADP+ (R10118, EC 1.3.1.10). Catalysed by enoyl-[acyl-carrier protein] reductase I: RCA_03295.
(6) Glutaryl-[acp] methyl ester <=> 3-Ketopimeloyl-[acp] methyl ester. Glutaryl-[acp] methyl ester + Malonyl-[acyl-carrier protein] <=> 3-Ketopimeloyl-[acp] methyl ester + CO2 + Acyl-carrier protein (R10119, EC 2.3.1.179). Catalysed by 3-oxoacyl-[acyl-carrier-protein] synthase II: RCA_04525.
(7) 3-Ketopimeloyl-[acp] methyl ester <=> 3-Hydroxypimeloyl-[acp] methyl ester. 3-Ketopimeloyl-[acp] methyl ester + NADPH + H+ <=> 3-Hydroxypimeloyl-[acp] methyl ester + NADP+ (R10120, EC 1.1.1.100). Catalysed by 3-oxoacyl-[acyl-carrier protein] reductase: fabG.
(8) 3-Hydroxypimeloyl-[acp] methyl ester <=> Enoylpimeloyl-[acp] methyl ester. 3-Hydroxypimeloyl-[acp] methyl ester <=> Enoylpimeloyl-[acp] methyl ester + H2O (R10121, EC 4.2.1.59). Catalysed by 3-hydroxyacyl-[acyl-carrier-protein] dehydratase: fabZ.
(9) Enoylpimeloyl-[acp] methyl ester <=> Pimeloyl-[acyl-carrier protein] methyl ester. Enoylpimeloyl-[acp] methyl ester + NADPH + H+ <=> Pimeloyl-[acyl-carrier protein] methyl ester + NADP+ (R10122, EC 1.3.1.10). Catalysed by enoyl-[acyl-carrier protein] reductase I: RCA_03295.
(10) Pimeloyl-[acyl-carrier protein] methyl ester <=> Pimeloyl-[acyl-carrier protein]. Reaction R09725. No gene is listed for this step.

Ubiquinone biosynthesis, prokaryotes, chorismate (+ polyprenyl-PP) => ubiquinol (module M00117, partly present)
(1) Chorismate <=> 4-Hydroxybenzoate. Reaction R01302. No gene is listed for this step.
(2) 4-Hydroxybenzoate + all-trans-Polyprenyl diphosphate <=> 4-Hydroxy-3-polyprenylbenzoate. all-trans-Polyprenyl diphosphate + 4-Hydroxybenzoate <=> 4-Hydroxy-3-polyprenylbenzoate + Diphosphate (R05000, EC 2.5.1.39). Catalysed by 4-hydroxybenzoate polyprenyltransferase: ubiA (RCA_04200).
(3) 4-Hydroxy-3-polyprenylbenzoate <=> 2-Polyprenylphenol. 2-Polyprenylphenol + CO2 <=> 4-Hydroxy-3-polyprenylbenzoate (R04985, EC 4.1.1.98). Catalysed by 4-hydroxy-3-polyprenylbenzoate decarboxylase: RCA_04885; flavin prenyltransferase: RCA_02140.
(4) 2-Polyprenylphenol <=> 2-Polyprenyl-6-hydroxyphenol. Reaction R08768. No gene is listed for this step.
(5) 2-Polyprenyl-6-hydroxyphenol <=> 2-Polyprenyl-6-methoxyphenol. 2-Polyprenyl-6-hydroxyphenol + S-Adenosyl-L-methionine <=> 2-Polyprenyl-6-methoxyphenol + S-Adenosyl-L-homocysteine (R08769, EC 2.1.1.222). Catalysed by 2-polyprenyl-6-hydroxyphenyl methylase / 3-demethylubiquinone-9 3-methyltransferase: RCA_01560.
(6) 2-Polyprenyl-6-methoxyphenol <=> 2-Methoxy-6-all-trans-polyprenyl-1,4-benzoquinol. 2-Polyprenyl-6-methoxyphenol + Oxygen <=> 2-Methoxy-6-all-trans-polyprenyl-1,4-benzoquinol + H2O (R12658, EC 1.14.13.-). Catalysed by 2-octaprenyl-6-methoxyphenol hydroxylase: RCA_02010.
(7) 2-Methoxy-6-all-trans-polyprenyl-1,4-benzoquinol <=> 5-Methoxy-2-methyl-3-(all-trans-polyprenyl)benzene-1,4-diol. S-Adenosyl-L-methionine + 2-Methoxy-6-all-trans-polyprenyl-1,4-benzoquinol <=> S-Adenosyl-L-homocysteine + 5-Methoxy-2-methyl-3-(all-trans-polyprenyl)benzene-1,4-diol (R09737, EC 2.1.1.201). Catalysed by demethylmenaquinone methyltransferase / 2-methoxy-6-polyprenyl-1,4-benzoquinol methylase: ubiE (RCA_04155).
(8) 5-Methoxy-2-methyl-3-(all-trans-polyprenyl)benzene-1,4-diol <=> 3-Demethylubiquinol. 5-Methoxy-2-methyl-3-(all-trans-polyprenyl)benzene-1,4-diol + Reduced acceptor + Oxygen <=> 3-Demethylubiquinol + Acceptor + H2O (R12067, EC 1.14.99.60). Catalysed by 3-demethoxyubiquinol 3-hydroxylase: RCA_00855.
(9) 3-Demethylubiquinol <=> Ubiquinol. S-Adenosyl-L-methionine + 3-Demethylubiquinol <=> S-Adenosyl-L-homocysteine + Ubiquinol (R12657, EC 2.1.1.64). Catalysed by 2-polyprenyl-6-hydroxyphenyl methylase / 3-demethylubiquinone-9 3-methyltransferase: RCA_01560.

Heme biosynthesis, plants and bacteria, glutamate => heme (module M00121, partly present)
(1) L-Glutamate <=> L-Glutamyl-tRNA(Glu). tRNA(Glu) + L-Glutamate + ATP <=> L-Glutamyl-tRNA(Glu) + Diphosphate + AMP (R05578, EC 6.1.1.17). Catalysed by glutamyl-tRNA synthetase: gltX (RCA_01555), RCA_03525.
(2) L-Glutamyl-tRNA(Glu) <=> (S)-4-Amino-5-oxopentanoate. Reaction R04109. No gene is listed for this step.
(3) (S)-4-Amino-5-oxopentanoate <=> 5-Aminolevulinate. Reaction R02272. No gene is listed for this step.
(4) 5-Aminolevulinate <=> Porphobilinogen. 2 5-Aminolevulinate <=> Porphobilinogen + 2 H2O (R00036, EC 4.2.1.24). Catalysed by porphobilinogen synthase: RCA_02160.
(5) Porphobilinogen <=> Hydroxymethylbilane. 4 Porphobilinogen + H2O <=> Hydroxymethylbilane + 4 Ammonia (R00084, EC 2.5.1.61). Catalysed by hydroxymethylbilane synthase: hemC (RCA_02295).
(6) Hydroxymethylbilane <=> Uroporphyrinogen III. Reaction R03165. No gene is listed for this step.
(7) Uroporphyrinogen III <=> Coproporphyrinogen III. Uroporphyrinogen III <=> Coproporphyrinogen III + 4 CO2 (R03197, EC 4.1.1.37). Catalysed by uroporphyrinogen decarboxylase: hemE (RCA_05280).
(8) Coproporphyrinogen III <=> Protoporphyrinogen IX. Coproporphyrinogen III + Oxygen <=> Protoporphyrinogen IX + 2 CO2 + 2 H2O (R03220, EC 1.3.3.3). Catalysed by coproporphyrinogen III oxidase: RCA_05265.
(9) Protoporphyrinogen IX <=> Protoporphyrin. Protoporphyrinogen IX + 3 Acceptor <=> Protoporphyrin + 3 Reduced acceptor (R12605, EC 1.3.99.-). Catalysed by protoporphyrinogen IX oxidase: RCA_05270.
(10) Protoporphyrin <=> Heme. Protoporphyrin + Fe2+ <=> Heme + 2 H+ (R00310, EC 4.98.1.1). Catalysed by protoporphyrin/coproporphyrin ferrochelatase: hemH (RCA_05275).

Pyrimidine ribonucleotide biosynthesis, UMP => UDP/UTP,CDP/CTP (module M00052, partly present)
(1) UMP <=> UDP. ATP + UMP <=> ADP + UDP (R00158, EC 2.7.4.22). Catalysed by uridylate kinase: pyrH (RCA_00780).
(2) UDP <=> UTP. ATP + UDP <=> ADP + UTP (R00156, EC 2.7.4.6). Catalysed by nucleoside-diphosphate kinase: ndk.
(3) UTP <=> CTP. Reaction R00571 or R00573. No gene is listed for this step.
(4) CTP <=> CDP. ATP + CDP <=> ADP + CTP (R00570, EC 2.7.4.6). Catalysed by nucleoside-diphosphate kinase: ndk.

CMP-KDO biosynthesis, ribulose-5P => CMP-KDO (module M00063, partly present)
(1) D-Ribulose 5-phosphate <=> D-Arabinose 5-phosphate. D-Arabinose 5-phosphate <=> D-Ribulose 5-phosphate (R01530, EC 5.3.1.13). Catalysed by arabinose-5-phosphate isomerase: RCA_02665.
(2) D-Arabinose 5-phosphate <=> 3-Deoxy-D-manno-octulosonate 8-phosphate. 3-Deoxy-D-manno-octulosonate 8-phosphate + Orthophosphate <=> Phosphoenolpyruvate + D-Arabinose 5-phosphate + H2O (R03254, EC 2.5.1.55). Catalysed by 2-dehydro-3-deoxyphosphooctonate aldolase (KDO 8-P synthase): RCA_00285.
(3) 3-Deoxy-D-manno-octulosonate 8-phosphate <=> 3-Deoxy-D-manno-octulosonate. Reaction R03350. No gene is listed for this step.
(4) 3-Deoxy-D-manno-octulosonate <=> CMP-3-deoxy-D-manno-octulosonate. CTP + 3-Deoxy-D-manno-octulosonate <=> Diphosphate + CMP-3-deoxy-D-manno-octulosonate (R03351, EC 2.7.7.38). Catalysed by 3-deoxy-manno-octulosonate cytidylyltransferase (CMP-KDO synthetase): RCA_03195.

C1-unit interconversion, prokaryotes (module M00140, partly present)
(1) Tetrahydrofolate <=> 5,10-Methylenetetrahydrofolate. 5,10-Methylenetetrahydrofolate + Glycine + H2O <=> Tetrahydrofolate + L-Serine (R00945, EC 2.1.2.1). Catalysed by glycine hydroxymethyltransferase: glyA (RCA_04415).
(2) 5,10-Methylenetetrahydrofolate <=> 5,10-Methenyltetrahydrofolate. 5,10-Methylenetetrahydrofolate + NADP+ <=> 5,10-Methenyltetrahydrofolate + NADPH (R01220, EC 1.5.1.5). Catalysed by methylenetetrahydrofolate dehydrogenase (NADP+) / methenyltetrahydrofolate cyclohydrolase: RCA_02730.
(3) 5,10-Methenyltetrahydrofolate <=> 10-Formyltetrahydrofolate. 5,10-Methenyltetrahydrofolate + H2O <=> 10-Formyltetrahydrofolate + H+ (R01655, EC 3.5.4.9). Catalysed by methylenetetrahydrofolate dehydrogenase (NADP+) / methenyltetrahydrofolate cyclohydrolase: RCA_02730.
(4) 10-Formyltetrahydrofolate <=> Tetrahydrofolate. Reaction R00943. No gene is listed for this step.

Fatty acid biosynthesis, initiation (module M00082, partly present)
(1) Acetyl-CoA <=> Malonyl-CoA. Reaction R00742. No gene is listed for this step.
(2) Malonyl-CoA <=> Malonyl-[acyl-carrier protein]. Malonyl-CoA + Acyl-carrier protein <=> CoA + Malonyl-[acyl-carrier protein] (R01626, EC 2.3.1.39). Catalysed by [acyl-carrier-protein] S-malonyltransferase: RCA_01100.
(3) From the substrate of step 1: Acetyl-CoA <=> Acetyl-[acyl-carrier protein]. Reaction R01624. No gene is listed for this step.
(4) Acetyl-[acyl-carrier protein] + Malonyl-[acyl-carrier protein] <=> Acetoacetyl-[acp]. Reaction R04355 (RCA_04525), as in step 1 of module M00083.
  Alternative to steps 3-4: Acetyl-CoA + Malonyl-[acyl-carrier protein] <=> Acetoacetyl-[acp]. Acetyl-CoA + Malonyl-[acyl-carrier protein] <=> Acetoacetyl-[acp] + CoA + CO2 (R10707, EC 2.3.1.180). Catalysed by 3-oxoacyl-[acyl-carrier-protein] synthase III: RCA_04585.

Adenine ribonucleotide biosynthesis, IMP => ADP,ATP (module M00049, partly present)
(1) IMP <=> N6-(1,2-Dicarboxyethyl)-AMP. Reaction R01135. No gene is listed for this step.
